Alanine, aspartate and glutamate metabolism in Arabidopsis thaliana
Subsystem of athaliana_plastidial_thylakoid_052324 (samseaver/omic_amn_mm), a genome-scale metabolic model of Arabidopsis thaliana. It holds 8 reactions and 14 genes.
The model file names no subsystems; reactions are grouped by the subsystem or pathway that their identifiers have in BiGG, VMH, KEGG or MetaCyc, so a group may be only a fragment of its pathway.

reaction | equation | compartment | EC | gene rule | PMID
L-Alanine:glyoxylate aminotransferase | Glyoxalate + L-Alanine <-> Glycine + Pyruvate | d0 | 2.6.1.44 | GGT1 or AOAT2 or AGT | -
L-Alanine:2-oxoglutarate aminotransferase | L-Alanine + 2-Oxoglutarate <-> Pyruvate + L-Glutamate | d0 | 2.6.1.2 | AlaAT1 or GGT1 or AOAT2 | -
L-glutamate:NAD+ oxidoreductase (transaminating) | NAD + 2 L-Glutamate <-> NADH + 2-Oxoglutarate + L-Glutamine + H+ | d0 | 1.4.1.14 | GLT1 | -
L-Aspartate:2-oxoglutarate aminotransferase | L-Aspartate + 2-Oxoglutarate <-> L-Glutamate + Oxaloacetate | d0 | 2.6.1.1 | AAT or ASP5 or ASP3 | -
L-Glutamate:ammonia ligase (ADP-forming) | NH3 + ATP + L-Glutamate -> ADP + Phosphate + L-Glutamine + H+ | d0 | 6.3.1.2 | GS2 | -
L-aspartate:L-glutamine amido-ligase (AMP-forming) | H2O + ATP + L-Aspartate + L-Glutamine -> L-Asparagine + PPi + AMP + L-Glutamate + 2 H+ | d0 | 6.3.5.4 | ASN1 or ASN3 or ASN2 | -
L-Citrulline:L-aspartate ligase (AMP-forming) | ATP + L-Aspartate + Citrulline -> PPi + AMP + 2 H+ + L-Argininosuccinate | d0 | 6.3.4.5 | AT4G24830 | -
N-(L-Argininosuccinate) arginie-lyase | L-Argininosuccinate <-> L-Arginine + Fumarate | d0 | 4.3.2.1 | AT5G10920 | -